SRR9275192.asm1 (Gibbons-Lab/2021_microbiome_course_data): Transport, Outer Membrane
Organism: an organism or community that the file does not name
18 reactions.
The model file names no subsystems; reactions are grouped by the subsystem or pathway that their identifiers have in BiGG, VMH, KEGG or MetaCyc, so a group may be only a fragment of its pathway.

- 2,5-diketo-D-gluconate [extracellular space] ⇌ 2,5-diketo-D-gluconate [periplasm]. 2 5 diketo D gluconate transport via diffusion  extracellular to periplasm, no gene assigned.
- 2-Dehydro-D-gluconate [extracellular space] ⇌ 2-Dehydro-D-gluconate [periplasm]. Ketogluconate transport via diffusion  extracellular to periplasm, no gene assigned.
- 3-Oxoadipate [extracellular space] ⇌ 3-Oxoadipate [periplasm]. 3OXOADPt LPAREN ex RPAREN, no gene assigned.
- 4-Hydroxybenzoate [extracellular space] ⇌ 4-Hydroxybenzoate [periplasm]. 4-Hydroxybenzoate transport (extracellular), no gene assigned.
- Benzyl alcohol [periplasm] ⇌ Benzyl alcohol [extracellular space]. Benzyl alcohol transport via diffusion (extraorganism to periplasm), no gene assigned.
- Carbon monoxide [extracellular space] ⇌ Carbon monoxide [periplasm]. Co transport via diffusion (extracellular to periplasm), spontaneous (no gene).
- Creatine cytosol [extracellular space] ⇌ Creatine cytosol [periplasm]. Creatine transport via diffusion  extracellular to periplasm, no gene assigned.
- Creatinine [extracellular space] ⇌ Creatinine [periplasm]. Creatinine transport via diffusion  extracellular to periplasm, no gene assigned.
- Fe(III)dicitrate [extracellular space] + H+ [periplasm] → Fe(III)dicitrate [periplasm] + H+ [cytosol]. Ferric-dicitrate transport via ton system (extracellular), no gene assigned.
- Fe-enterobactin [extracellular space] + H+ [periplasm] → Fe-enterobactin [periplasm] + H+ [cytosol]. Fe-enterobactin transport via ton system (extracellular), no gene assigned.
- Glutarate [extracellular space] ⇌ Glutarate [periplasm]. Glutarate transport via diffusion  extracellular to periplasm, no gene assigned.
- Bicarbonate [extracellular space] ⇌ Bicarbonate [periplasm]. Bicarbonate transport via diffusion (extracellular to periplasm), no gene assigned.
- Indole 3 acetate [periplasm] ⇌ Indole 3 acetate [extracellular space]. Indole 3 acetate transport  exterior, no gene assigned.
- Maltohexaose [extracellular space] → Maltohexaose [periplasm]. Maltohexaose transport via diffusion (extracellular to periplasm) irreversible, no gene assigned.
- Maltose [extracellular space] → Maltose [periplasm]. MaltoseMaltotriose transport via diffusion (extracellular to periplasm) irreversible, no gene assigned.
- 3 hydroxy 5Z 8Z tetradecedienic acid [periplasm] ⇌ 3 hydroxy 5Z 8Z tetradecedienic acid [extracellular space]. R 3 Hydroxy acid transport diffusion C142  extracellularperiplasm, no gene assigned.
- H+ [periplasm] + Salmochelin-S4-Fe-III [extracellular space] → H+ [cytosol] + Salmochelin-S4-Fe-III [periplasm]. Salmochelin S4 Fe III transport via ton system extracellular, no gene assigned.
- 2 4 6 Trinitrotoluene [extracellular space] → 2 4 6 Trinitrotoluene [periplasm]. Trinitrotoluene transport via diffusion  extracellular to periplasm  irreversible, no gene assigned.